Purine and Pyrimidine Biosynthesis in Bacteroides sp.
Subsystem of Bacteroides sp. 4_3_47FAA (cgj-tang/MAMBO_MCMC_run), a genome-scale metabolic model of Bacteroides sp.. It holds 22 reactions and 26 genes.
The model file names no subsystems; reactions are grouped by the subsystem or pathway that their identifiers have in BiGG, VMH, KEGG or MetaCyc, so a group may be only a fragment of its pathway.

1. adenylosuccinate synthase, EC 6.3.4.4
   L-aspartate(1-) + GTP + IMP → N6-(1,2-Dicarboxyethyl)-AMP + GDP + 2 proton + hydrogenphosphate  (cytosol)
   Genes: 457394.3.peg.2354

2. adenylsuccinate lyase, EC 4.3.2.2
   N6-(1,2-Dicarboxyethyl)-AMP ⇌ AMP + Fumarate  (cytosol)
   Genes: 457394.3.peg.4154

3. adenylosuccinate lyase, EC 4.3.2.2
   (S)-2-[5-Amino-1-(5-phospho-D-ribosyl)imidazole-4-carboxamido]succinate ⇌ 5-Amino-1-(5-Phospho-D-ribosyl)imidazole-4-carboxamide + Fumarate  (cytosol)
   Genes: 457394.3.peg.4154

4. phosphoribosylaminoimidazolecarboxamide formyltransferase, EC 2.1.2.3
   10-Formyltetrahydrofolate + 5-Amino-1-(5-Phospho-D-ribosyl)imidazole-4-carboxamide ⇌ 5-Formamido-1-(5-phospho-D-ribosyl)imidazole-4-carboxamide + 5,6,7,8-Tetrahydrofolate  (cytosol)
   Genes: 457394.3.peg.2664

5. IMP cyclohydrolase, EC 3.5.4.10
   Water + IMP ⇌ 5-Formamido-1-(5-phospho-D-ribosyl)imidazole-4-carboxamide  (cytosol)
   Genes: 457394.3.peg.2664

6. Fumarate dependent DHORD, EC 1.3.98.1
   (S)-dihydroorotate + Fumarate → Orotate + Succinate  (cytosol)

7. aspartate carbamoyltransferase, EC 2.1.3.2
   L-aspartate(1-) + Carbamoyl phosphate → N-Carbamoyl-L-aspartate + proton + hydrogenphosphate  (cytosol)
   Genes: 457394.3.peg.1269

8. dihydroorotase, EC 3.5.2.3
   (S)-dihydroorotate + Water ⇌ N-Carbamoyl-L-aspartate + proton  (cytosol)
   Genes: 457394.3.peg.1996

9. CTP synthase (glutamine), EC 6.3.4.2
   ATP + L-glutamine + Water + UTP → ADP + CTP + L-glutamate(1-) + 2 proton + hydrogenphosphate  (cytosol)
   Genes: 457394.3.peg.1255

10. dihydoorotic acid dehydrogenase (quinone8), EC 1.3.5.2
   (S)-dihydroorotate + Ubiquinone-8 → Orotate + Ubiquinol-8  (cytosol)
   Genes: 0000000.0.peg.1300 and 0000000.0.peg.1301

11. dihydroorotic acid (menaquinone-8), EC 1.3.5.2
   (S)-dihydroorotate + Menaquinone 8 → Menaquinol 8 + Orotate  (cytosol)
   Genes: 457394.3.peg.1300 and 457394.3.peg.1301

12. (S)-Dihydroorotateoxygen oxidoreductase, EC 1.3.3.1
   (S)-dihydroorotate + O2 → Hydrogen peroxide + Orotate  (cytosol)
   Genes: 0000000.0.peg.1300 and 0000000.0.peg.1301

13. GAR transformylase-T, EC 2.1.2.-
   ATP + Formate + N1-(5-Phospho-D-ribosyl)glycinamide → ADP + N2-Formyl-N1-(5-phospho-D-ribosyl)glycinamide + proton + hydrogenphosphate  (cytosol)
   Genes: 0000000.0.peg.3093

14. phosphoribosylformylglycinamidine synthase, EC 1.1.1.21
   ATP + N2-Formyl-N1-(5-phospho-D-ribosyl)glycinamide + L-glutamine + Water → ADP + 2-(Formamido)-N1-(5-phospho-D-ribosyl)acetamidine + L-glutamate(1-) + proton + hydrogenphosphate  (cytosol)
   Genes: 457394.3.peg.1481

15. phosphoribosylaminoimidazole synthase, EC 6.3.3.1
   ATP + 2-(Formamido)-N1-(5-phospho-D-ribosyl)acetamidine → ADP + 5-amino-1-(5-phospho-D-ribosyl)imidazole + 2 proton + hydrogenphosphate  (cytosol)
   Genes: 457394.3.peg.1496

16. glutamine phosphoribosyldiphosphate amidotransferase, EC 2.4.2.14
   L-glutamine + Water + 5-Phospho-alpha-D-ribose 1-diphosphate → L-glutamate(1-) + Diphosphate + 5-Phospho-beta-D-ribosylamine  (cytosol)
   Genes: 457394.3.peg.4514 or 457394.3.peg.886

17. IMP dehydrogenase, EC 1.1.1.205
   Water + IMP + Nicotinamide adenine dinucleotide → proton + Nicotinamide adenine dinucleotide - reduced + Xanthosine 5'-phosphate  (cytosol)
   Genes: 457394.3.peg.2994

18. GMP synthase, EC 6.3.5.2
   ATP + L-glutamine + Water + Xanthosine 5'-phosphate → AMP + L-glutamate(1-) + GMP + 2 proton + Diphosphate  (cytosol)
   Genes: 457394.3.peg.2764 or 457394.3.peg.2765

19. guanylate kinase (GMPdATP), EC 2.7.4.8
   dATP + GMP ⇌ dADP + GDP  (cytosol)
   Genes: 0000000.0.peg.4134

20. orotidine-5'-phosphate decarboxylase, EC 4.1.1.23
   proton + Orotidine 5'-phosphate → carbon dioxide + UMP  (cytosol)
   Genes: 457394.3.peg.1498

21. phosphoribosylaminoimidazolesuccinocarboxamide synthase, EC 6.3.2.6
   5-amino-1-(5-phospho-D-ribosyl)imidazole-4-carboxylate + L-aspartate(1-) + ATP → (S)-2-[5-Amino-1-(5-phospho-D-ribosyl)imidazole-4-carboxamido]succinate + ADP + proton + hydrogenphosphate  (cytosol)
   Genes: 457394.3.peg.2527

22. yUMP synthetase, EC 4.2.1.70
   alpha-D-Ribose 5-phosphate + uracil ⇌ Water + Pseudouridine 5-phosphate  (cytosol)
   Genes: (0000000.0.peg.1252 and 0000000.0.peg.1719 and 0000000.0.peg.4153) or (0000000.0.peg.2530 and 0000000.0.peg.574)